Fatty acid metabolism - Mycolicibacterium sp. HK-90
KEGG pathway myh01212
Organism: Mycolicibacterium sp. HK-90 (Prokaryotes > Bacteria > Actinomycetota > Mycolicibacterium)
Genes are placed on KEGG's reference pathway by orthology. The organism may not use every step.
Class: Pathway map

Fatty acid biosynthesis, elongation (module M00083, complete in this genome):
1) Acetyl-[acyl-carrier protein] + Malonyl-[acyl-carrier protein] => Acetoacetyl-[acp]. Acetyl-[acyl-carrier protein] + Malonyl-[acyl-carrier protein] <=> Acetoacetyl-[acp] + CO2 + Acyl-carrier protein (R04355, EC 2.3.1.-). Catalysed by fatty acid synthase, bacteria type: QU592_21135.
2) Acetoacetyl-[acp] => (3R)-3-Hydroxybutanoyl-[acyl-carrier protein]. (3R)-3-Hydroxybutanoyl-[acyl-carrier protein] + NADP+ <=> Acetoacetyl-[acp] + NADPH + H+ (R04533, EC 1.1.1.100, 2.3.1.-). Catalysed by 3-oxoacyl-[acyl-carrier protein] reductase: fabG (QU592_01215), QU592_01595, QU592_02480, QU592_07805, fabG (QU592_10245), QU592_12995, QU592_13050, QU592_17335, QU592_19470, QU592_19480, QU592_21525, QU592_21595; fatty acid synthase, bacteria type: QU592_21135.
3) (3R)-3-Hydroxybutanoyl-[acyl-carrier protein] => But-2-enoyl-[acyl-carrier protein]. (3R)-3-Hydroxybutanoyl-[acyl-carrier protein] <=> But-2-enoyl-[acyl-carrier protein] + H2O (R04428, EC 2.3.1.-). Catalysed by fatty acid synthase, bacteria type: QU592_21135.
4) But-2-enoyl-[acyl-carrier protein] => Butyryl-[acp]. Butyryl-[acp] + NAD+ <=> But-2-enoyl-[acyl-carrier protein] + NADH + H+ (R04429, EC 2.3.1.-). Catalysed by fatty acid synthase, bacteria type: QU592_21135.
5) Butyryl-[acp] + Malonyl-[acyl-carrier protein] => 3-Oxohexanoyl-[acp]. Butyryl-[acp] + Malonyl-[acyl-carrier protein] <=> 3-Oxohexanoyl-[acp] + CO2 + Acyl-carrier protein (R04952, EC 2.3.1.-). Catalysed by fatty acid synthase, bacteria type: QU592_21135.
6) 3-Oxohexanoyl-[acp] => (3R)-3-Hydroxyhexanoyl-[acyl-carrier protein]. (3R)-3-Hydroxyhexanoyl-[acyl-carrier protein] + NADP+ <=> 3-Oxohexanoyl-[acp] + NADPH + H+ (R04953, EC 1.1.1.100, 2.3.1.-). Catalysed by 3-oxoacyl-[acyl-carrier protein] reductase: fabG, QU592_01595, QU592_02480, QU592_07805, QU592_12995, QU592_13050, QU592_17335, QU592_19470, QU592_19480, QU592_21525, QU592_21595; fatty acid synthase, bacteria type: QU592_21135.
7) (3R)-3-Hydroxyhexanoyl-[acyl-carrier protein] => trans-Hex-2-enoyl-[acp]. (3R)-3-Hydroxyhexanoyl-[acyl-carrier protein] <=> trans-Hex-2-enoyl-[acp] + H2O (R04954, EC 2.3.1.-). Catalysed by fatty acid synthase, bacteria type: QU592_21135.
8) trans-Hex-2-enoyl-[acp] => Hexanoyl-[acp]. Hexanoyl-[acp] + NAD+ <=> trans-Hex-2-enoyl-[acp] + NADH + H+ (R04955, EC 2.3.1.-). Catalysed by fatty acid synthase, bacteria type: QU592_21135.
9) Hexanoyl-[acp] + Malonyl-[acyl-carrier protein] => 3-Oxooctanoyl-[acp]. Hexanoyl-[acp] + Malonyl-[acyl-carrier protein] <=> 3-Oxooctanoyl-[acp] + CO2 + Acyl-carrier protein (R04957, EC 2.3.1.-). Catalysed by fatty acid synthase, bacteria type: QU592_21135.
10) 3-Oxooctanoyl-[acp] => (3R)-3-Hydroxyoctanoyl-[acyl-carrier protein]. (3R)-3-Hydroxyoctanoyl-[acyl-carrier protein] + NADP+ <=> 3-Oxooctanoyl-[acp] + NADPH + H+ (R04536, EC 1.1.1.100, 2.3.1.-). Catalysed by 3-oxoacyl-[acyl-carrier protein] reductase: fabG, QU592_01595, QU592_02480, QU592_07805, QU592_12995, QU592_13050, QU592_17335, QU592_19470, QU592_19480, QU592_21525, QU592_21595; fatty acid synthase, bacteria type: QU592_21135.
11) (3R)-3-Hydroxyoctanoyl-[acyl-carrier protein] => trans-Oct-2-enoyl-[acp]. (3R)-3-Hydroxyoctanoyl-[acyl-carrier protein] <=> trans-Oct-2-enoyl-[acp] + H2O (R04537, EC 2.3.1.-). Catalysed by fatty acid synthase, bacteria type: QU592_21135.
12) trans-Oct-2-enoyl-[acp] => Octanoyl-[acp]. Octanoyl-[acp] + NAD+ <=> trans-Oct-2-enoyl-[acp] + NADH + H+ (R04958, EC 2.3.1.-). Catalysed by fatty acid synthase, bacteria type: QU592_21135.
13) Octanoyl-[acp] + Malonyl-[acyl-carrier protein] => 3-Oxodecanoyl-[acp]. Octanoyl-[acp] + Malonyl-[acyl-carrier protein] <=> 3-Oxodecanoyl-[acp] + CO2 + Acyl-carrier protein (R04960, EC 2.3.1.-). Catalysed by fatty acid synthase, bacteria type: QU592_21135.
14) 3-Oxodecanoyl-[acp] => (3R)-3-Hydroxydecanoyl-[acyl-carrier protein]. (3R)-3-Hydroxydecanoyl-[acyl-carrier protein] + NADP+ <=> 3-Oxodecanoyl-[acp] + NADPH (R04534, EC 1.1.1.100, 2.3.1.-). Catalysed by 3-oxoacyl-[acyl-carrier protein] reductase: fabG, QU592_01595, QU592_02480, QU592_07805, QU592_12995, QU592_13050, QU592_17335, QU592_19470, QU592_19480, QU592_21525, QU592_21595; fatty acid synthase, bacteria type: QU592_21135.
15) (3R)-3-Hydroxydecanoyl-[acyl-carrier protein] => trans-Dec-2-enoyl-[acp]. (3R)-3-Hydroxydecanoyl-[acyl-carrier protein] <=> trans-Dec-2-enoyl-[acp] + H2O (R04535, EC 2.3.1.-). Catalysed by fatty acid synthase, bacteria type: QU592_21135.
16) trans-Dec-2-enoyl-[acp] => Decanoyl-[acp]. Decanoyl-[acp] + NAD+ <=> trans-Dec-2-enoyl-[acp] + NADH + H+ (R04961, EC 2.3.1.-). Catalysed by fatty acid synthase, bacteria type: QU592_21135.
17) Decanoyl-[acp] + Malonyl-[acyl-carrier protein] => 3-Oxododecanoyl-[acp]. Decanoyl-[acp] + Malonyl-[acyl-carrier protein] <=> 3-Oxododecanoyl-[acp] + CO2 + Acyl-carrier protein (R04963, EC 2.3.1.-). Catalysed by fatty acid synthase, bacteria type: QU592_21135.
18) 3-Oxododecanoyl-[acp] => (3R)-3-Hydroxydodecanoyl-[acyl-carrier protein]. (3R)-3-Hydroxydodecanoyl-[acyl-carrier protein] + NADP+ <=> 3-Oxododecanoyl-[acp] + NADPH + H+ (R04964, EC 1.1.1.100, 2.3.1.-). Catalysed by 3-oxoacyl-[acyl-carrier protein] reductase: fabG, QU592_01595, QU592_02480, QU592_07805, QU592_12995, QU592_13050, QU592_17335, QU592_19470, QU592_19480, QU592_21525, QU592_21595; fatty acid synthase, bacteria type: QU592_21135.
19) (3R)-3-Hydroxydodecanoyl-[acyl-carrier protein] => trans-Dodec-2-enoyl-[acp]. (3R)-3-Hydroxydodecanoyl-[acyl-carrier protein] <=> trans-Dodec-2-enoyl-[acp] + H2O (R04965, EC 2.3.1.-). Catalysed by fatty acid synthase, bacteria type: QU592_21135.
20) trans-Dodec-2-enoyl-[acp] => Dodecanoyl-[acyl-carrier protein]. Dodecanoyl-[acyl-carrier protein] + NAD+ <=> trans-Dodec-2-enoyl-[acp] + NADH + H+ (R04724, EC 2.3.1.-). Catalysed by fatty acid synthase, bacteria type: QU592_21135.
21) Dodecanoyl-[acyl-carrier protein] + Malonyl-[acyl-carrier protein] => 3-Oxotetradecanoyl-[acp]. Dodecanoyl-[acyl-carrier protein] + Malonyl-[acyl-carrier protein] <=> 3-Oxotetradecanoyl-[acp] + CO2 + Acyl-carrier protein (R04726, EC 2.3.1.-). Catalysed by fatty acid synthase, bacteria type: QU592_21135.
22) 3-Oxotetradecanoyl-[acp] => (3R)-3-Hydroxytetradecanoyl-[acyl-carrier protein]. (3R)-3-Hydroxytetradecanoyl-[acyl-carrier protein] + NADP+ <=> 3-Oxotetradecanoyl-[acp] + NADPH + H+ (R04566, EC 1.1.1.100, 2.3.1.-). Catalysed by 3-oxoacyl-[acyl-carrier protein] reductase: fabG, QU592_01595, QU592_02480, QU592_07805, QU592_12995, QU592_13050, QU592_17335, QU592_19470, QU592_19480, QU592_21525, QU592_21595; fatty acid synthase, bacteria type: QU592_21135.
23) (3R)-3-Hydroxytetradecanoyl-[acyl-carrier protein] => trans-Tetradec-2-enoyl-[acp]. (3R)-3-Hydroxytetradecanoyl-[acyl-carrier protein] <=> trans-Tetradec-2-enoyl-[acp] + H2O (R04568, EC 2.3.1.-). Catalysed by fatty acid synthase, bacteria type: QU592_21135.
24) trans-Tetradec-2-enoyl-[acp] => Tetradecanoyl-[acp]. Tetradecanoyl-[acp] + NAD+ <=> trans-Tetradec-2-enoyl-[acp] + NADH + H+ (R04966, EC 2.3.1.-). Catalysed by fatty acid synthase, bacteria type: QU592_21135.
25) Tetradecanoyl-[acp] + Malonyl-[acyl-carrier protein] => 3-Oxohexadecanoyl-[acp]. Tetradecanoyl-[acp] + Malonyl-[acyl-carrier protein] <=> 3-Oxohexadecanoyl-[acp] + CO2 + Acyl-carrier protein (R04968, EC 2.3.1.-). Catalysed by fatty acid synthase, bacteria type: QU592_21135.
26) 3-Oxohexadecanoyl-[acp] => (3R)-3-Hydroxypalmitoyl-[acyl-carrier protein]. (3R)-3-Hydroxypalmitoyl-[acyl-carrier protein] + NADP+ <=> 3-Oxohexadecanoyl-[acp] + NADPH + H+ (R04543, EC 1.1.1.100, 2.3.1.-). Catalysed by 3-oxoacyl-[acyl-carrier protein] reductase: fabG, QU592_01595, QU592_02480, QU592_07805, QU592_12995, QU592_13050, QU592_17335, QU592_19470, QU592_19480, QU592_21525, QU592_21595; fatty acid synthase, bacteria type: QU592_21135.
27) (3R)-3-Hydroxypalmitoyl-[acyl-carrier protein] => trans-Hexadec-2-enoyl-[acp]. (3R)-3-Hydroxypalmitoyl-[acyl-carrier protein] <=> trans-Hexadec-2-enoyl-[acp] + H2O (R04544, EC 2.3.1.-). Catalysed by fatty acid synthase, bacteria type: QU592_21135.
28) trans-Hexadec-2-enoyl-[acp] => Hexadecanoyl-[acp]. Hexadecanoyl-[acp] + NAD+ <=> trans-Hexadec-2-enoyl-[acp] + NADH + H+ (R04969, EC 2.3.1.-). Catalysed by fatty acid synthase, bacteria type: QU592_21135.

beta-Oxidation (module M00087, complete in this genome):
1) Palmitoyl-CoA => trans-Hexadec-2-enoyl-CoA. Palmitoyl-CoA + FAD <=> trans-Hexadec-2-enoyl-CoA + FADH2 (R01279, EC 1.3.3.6, 1.3.8.7, 1.3.8.8). Catalysed by acyl-CoA oxidase: QU592_19790; acyl-CoA dehydrogenase: QU592_00545, QU592_02550, QU592_02845, QU592_09420, QU592_09730, QU592_09775, QU592_11790, QU592_12960, QU592_21475, QU592_21510, QU592_21530, QU592_24830, QU592_25155; long-chain-acyl-CoA dehydrogenase: QU592_12705, QU592_23430.
2) trans-Hexadec-2-enoyl-CoA <=> (S)-3-Hydroxyhexadecanoyl-CoA. (S)-3-Hydroxyhexadecanoyl-CoA <=> trans-Hexadec-2-enoyl-CoA + H2O (R04738, EC 4.2.1.17). Catalysed by enoyl-CoA hydratase: QU592_10870, QU592_14715, QU592_20995, QU592_23870; 3-hydroxyacyl-CoA dehydrogenase / enoyl-CoA hydratase / 3-hydroxybutyryl-CoA epimerase: QU592_26075.
3) (S)-3-Hydroxyhexadecanoyl-CoA <=> 3-Oxopalmitoyl-CoA. (S)-3-Hydroxyhexadecanoyl-CoA + NAD+ <=> 3-Oxopalmitoyl-CoA + NADH + H+ (R04737, EC 1.1.1.35). Catalysed by 3-hydroxyacyl-CoA dehydrogenase / enoyl-CoA hydratase / 3-hydroxybutyryl-CoA epimerase: QU592_26075.
4) 3-Oxopalmitoyl-CoA <=> Tetradecanoyl-CoA + Acetyl-CoA. Tetradecanoyl-CoA + Acetyl-CoA <=> CoA + 3-Oxopalmitoyl-CoA (R03991, EC 2.3.1.16). Catalysed by acetyl-CoA acyltransferase: QU592_14010, QU592_21515, QU592_23440, QU592_23930, QU592_27170, QU592_27265.
5) Tetradecanoyl-CoA => trans-Tetradec-2-enoyl-CoA. Tetradecanoyl-CoA + FAD <=> trans-Tetradec-2-enoyl-CoA + FADH2 (R03990, EC 1.3.3.6, 1.3.8.7, 1.3.8.8). Catalysed by acyl-CoA oxidase: QU592_19790; acyl-CoA dehydrogenase: QU592_00545, QU592_02550, QU592_02845, QU592_09420, QU592_09730, QU592_09775, QU592_11790, QU592_12960, QU592_21475, QU592_21510, QU592_21530, QU592_24830, QU592_25155; long-chain-acyl-CoA dehydrogenase: QU592_12705, QU592_23430.
6) trans-Tetradec-2-enoyl-CoA <=> (S)-3-Hydroxytetradecanoyl-CoA. (S)-3-Hydroxytetradecanoyl-CoA <=> trans-Tetradec-2-enoyl-CoA + H2O (R04740, EC 4.2.1.17). Catalysed by enoyl-CoA hydratase: QU592_10870, QU592_14715, QU592_20995, QU592_23870; 3-hydroxyacyl-CoA dehydrogenase / enoyl-CoA hydratase / 3-hydroxybutyryl-CoA epimerase: QU592_26075.
7) (S)-3-Hydroxytetradecanoyl-CoA <=> 3-Oxotetradecanoyl-CoA. (S)-3-Hydroxytetradecanoyl-CoA + NAD+ <=> 3-Oxotetradecanoyl-CoA + NADH (R04739, EC 1.1.1.35). Catalysed by 3-hydroxyacyl-CoA dehydrogenase / enoyl-CoA hydratase / 3-hydroxybutyryl-CoA epimerase: QU592_26075.
8) 3-Oxotetradecanoyl-CoA <=> Lauroyl-CoA + Acetyl-CoA. Lauroyl-CoA + Acetyl-CoA <=> CoA + 3-Oxotetradecanoyl-CoA (R03858, EC 2.3.1.16). Catalysed by acetyl-CoA acyltransferase: QU592_14010, QU592_21515, QU592_23440, QU592_23930, QU592_27170, QU592_27265.
9) Lauroyl-CoA => 2-trans-Dodecenoyl-CoA. Lauroyl-CoA + FAD <=> 2-trans-Dodecenoyl-CoA + FADH2 (R03857, EC 1.3.3.6, 1.3.8.7, 1.3.8.8). Catalysed by acyl-CoA oxidase: QU592_19790; acyl-CoA dehydrogenase: QU592_00545, QU592_02550, QU592_02845, QU592_09420, QU592_09730, QU592_09775, QU592_11790, QU592_12960, QU592_21475, QU592_21510, QU592_21530, QU592_24830, QU592_25155; long-chain-acyl-CoA dehydrogenase: QU592_12705, QU592_23430.
10) 2-trans-Dodecenoyl-CoA <=> (S)-3-Hydroxydodecanoyl-CoA. (S)-3-Hydroxydodecanoyl-CoA <=> 2-trans-Dodecenoyl-CoA + H2O (R04170, EC 4.2.1.17). Catalysed by enoyl-CoA hydratase: QU592_10870, QU592_14715, QU592_20995, QU592_23870; 3-hydroxyacyl-CoA dehydrogenase / enoyl-CoA hydratase / 3-hydroxybutyryl-CoA epimerase: QU592_26075.
11) (S)-3-Hydroxydodecanoyl-CoA <=> 3-Oxododecanoyl-CoA. (S)-3-Hydroxydodecanoyl-CoA + NAD+ <=> 3-Oxododecanoyl-CoA + NADH + H+ (R04741, EC 1.1.1.35). Catalysed by 3-hydroxyacyl-CoA dehydrogenase / enoyl-CoA hydratase / 3-hydroxybutyryl-CoA epimerase: QU592_26075.
12) 3-Oxododecanoyl-CoA <=> Decanoyl-CoA + Acetyl-CoA. Decanoyl-CoA + Acetyl-CoA <=> CoA + 3-Oxododecanoyl-CoA (R04742, EC 2.3.1.16). Catalysed by acetyl-CoA acyltransferase: QU592_14010, QU592_21515, QU592_23440, QU592_23930, QU592_27170, QU592_27265.
13) Decanoyl-CoA => trans-Dec-2-enoyl-CoA. Decanoyl-CoA + FAD <=> trans-Dec-2-enoyl-CoA + FADH2 (R04754, EC 1.3.3.6, 1.3.8.7, 1.3.8.8). Catalysed by acyl-CoA oxidase: QU592_19790; acyl-CoA dehydrogenase: QU592_00545, QU592_02550, QU592_02845, QU592_09420, QU592_09730, QU592_09775, QU592_11790, QU592_12960, QU592_21475, QU592_21510, QU592_21530, QU592_24830, QU592_25155; long-chain-acyl-CoA dehydrogenase: QU592_12705, QU592_23430.
14) trans-Dec-2-enoyl-CoA <=> (S)-Hydroxydecanoyl-CoA. (S)-Hydroxydecanoyl-CoA <=> trans-Dec-2-enoyl-CoA + H2O (R04744, EC 4.2.1.17). Catalysed by enoyl-CoA hydratase: QU592_10870, QU592_14715, QU592_20995, QU592_23870; 3-hydroxyacyl-CoA dehydrogenase / enoyl-CoA hydratase / 3-hydroxybutyryl-CoA epimerase: QU592_26075.
15) (S)-Hydroxydecanoyl-CoA <=> 3-Oxodecanoyl-CoA. Reaction R04743. No gene is listed for this step.
16) 3-Oxodecanoyl-CoA <=> Octanoyl-CoA + Acetyl-CoA. Octanoyl-CoA + Acetyl-CoA <=> CoA + 3-Oxodecanoyl-CoA (R03778, EC 2.3.1.16). Catalysed by acetyl-CoA acyltransferase: QU592_14010, QU592_21515, QU592_23440, QU592_23930, QU592_27170, QU592_27265.
17) Octanoyl-CoA => trans-Oct-2-enoyl-CoA. Octanoyl-CoA + FAD <=> trans-Oct-2-enoyl-CoA + FADH2 (R03777, EC 1.3.3.6, 1.3.8.7, 1.3.8.8). Catalysed by acyl-CoA oxidase: QU592_19790; acyl-CoA dehydrogenase: QU592_00545, QU592_02550, QU592_02845, QU592_09420, QU592_09730, QU592_09775, QU592_11790, QU592_12960, QU592_21475, QU592_21510, QU592_21530, QU592_24830, QU592_25155; long-chain-acyl-CoA dehydrogenase: QU592_12705, QU592_23430.
18) trans-Oct-2-enoyl-CoA <=> (S)-3-Hydroxyoctanoyl-CoA. (S)-3-Hydroxyoctanoyl-CoA <=> trans-Oct-2-enoyl-CoA + H2O (R04746, EC 4.2.1.17). Catalysed by enoyl-CoA hydratase: QU592_10870, QU592_14715, QU592_20995, QU592_23870; 3-hydroxyacyl-CoA dehydrogenase / enoyl-CoA hydratase / 3-hydroxybutyryl-CoA epimerase: QU592_26075.
19) (S)-3-Hydroxyoctanoyl-CoA <=> 3-Oxooctanoyl-CoA. (S)-3-Hydroxyoctanoyl-CoA + NAD+ <=> 3-Oxooctanoyl-CoA + NADH + H+ (R04745, EC 1.1.1.35). Catalysed by 3-hydroxyacyl-CoA dehydrogenase / enoyl-CoA hydratase / 3-hydroxybutyryl-CoA epimerase: QU592_26075.
20) 3-Oxooctanoyl-CoA <=> Hexanoyl-CoA + Acetyl-CoA. Hexanoyl-CoA + Acetyl-CoA <=> CoA + 3-Oxooctanoyl-CoA (R04747, EC 2.3.1.16). Catalysed by acetyl-CoA acyltransferase: QU592_14010, QU592_21515, QU592_23440, QU592_23930, QU592_27170, QU592_27265.
21) Hexanoyl-CoA => trans-Hex-2-enoyl-CoA. Hexanoyl-CoA + FAD <=> trans-Hex-2-enoyl-CoA + FADH2 (R04751, EC 1.3.3.6, 1.3.8.7, 1.3.8.8). Catalysed by acyl-CoA oxidase: QU592_19790; acyl-CoA dehydrogenase: QU592_00545, QU592_02550, QU592_02845, QU592_09420, QU592_09730, QU592_09775, QU592_11790, QU592_12960, QU592_21475, QU592_21510, QU592_21530, QU592_24830, QU592_25155; long-chain-acyl-CoA dehydrogenase: QU592_12705, QU592_23430.
22) trans-Hex-2-enoyl-CoA <=> (S)-Hydroxyhexanoyl-CoA. (S)-Hydroxyhexanoyl-CoA <=> trans-Hex-2-enoyl-CoA + H2O (R04749, EC 4.2.1.17). Catalysed by enoyl-CoA hydratase: QU592_10870, QU592_14715, QU592_20995, QU592_23870; 3-hydroxyacyl-CoA dehydrogenase / enoyl-CoA hydratase / 3-hydroxybutyryl-CoA epimerase: QU592_26075.
23) (S)-Hydroxyhexanoyl-CoA <=> 3-Oxohexanoyl-CoA. (S)-Hydroxyhexanoyl-CoA + NAD+ <=> 3-Oxohexanoyl-CoA + NADH + H+ (R04748, EC 1.1.1.35). Catalysed by 3-hydroxyacyl-CoA dehydrogenase / enoyl-CoA hydratase / 3-hydroxybutyryl-CoA epimerase: QU592_26075.
24) 3-Oxohexanoyl-CoA <=> Butanoyl-CoA + Acetyl-CoA. Acetyl-CoA + Butanoyl-CoA <=> CoA + 3-Oxohexanoyl-CoA (R01177, EC 2.3.1.16, 2.3.1.9). Catalysed by acetyl-CoA C-acetyltransferase: QU592_01600, QU592_02285, QU592_10250, QU592_10320, QU592_16880, QU592_21710, QU592_22010, QU592_23850, QU592_24960, QU592_25375, QU592_26080, QU592_26910; acetyl-CoA acyltransferase: QU592_14010, QU592_21515, QU592_23440, QU592_23930, QU592_27170, QU592_27265.
25) Butanoyl-CoA <=> Crotonoyl-CoA. Butanoyl-CoA + FAD <=> FADH2 + Crotonoyl-CoA (R01175, EC 1.3.3.6, 1.3.8.7). Catalysed by acyl-CoA oxidase: QU592_19790; acyl-CoA dehydrogenase: QU592_00545, QU592_02550, QU592_02845, QU592_09420, QU592_09730, QU592_09775, QU592_11790, QU592_12960, QU592_21475, QU592_21510, QU592_21530, QU592_24830, QU592_25155.
26) Crotonoyl-CoA <=> (S)-3-Hydroxybutanoyl-CoA. (S)-3-Hydroxybutanoyl-CoA <=> Crotonoyl-CoA + H2O (R03026, EC 4.2.1.17). Catalysed by enoyl-CoA hydratase: QU592_10870, QU592_14715, QU592_20995, QU592_23870; 3-hydroxyacyl-CoA dehydrogenase / enoyl-CoA hydratase / 3-hydroxybutyryl-CoA epimerase: QU592_26075.
27) (S)-3-Hydroxybutanoyl-CoA <=> Acetoacetyl-CoA. (S)-3-Hydroxybutanoyl-CoA + NAD+ <=> Acetoacetyl-CoA + NADH + H+ (R01975, EC 1.1.1.35). Catalysed by 3-hydroxyacyl-CoA dehydrogenase / enoyl-CoA hydratase / 3-hydroxybutyryl-CoA epimerase: QU592_26075.
28) Acetoacetyl-CoA <=> Acetyl-CoA. 2 Acetyl-CoA <=> CoA + Acetoacetyl-CoA (R00238, EC 2.3.1.16, 2.3.1.9). Catalysed by acetyl-CoA C-acetyltransferase: QU592_01600, QU592_02285, QU592_10250, QU592_10320, QU592_16880, QU592_21710, QU592_22010, QU592_23850, QU592_24960, QU592_25375, QU592_26080, QU592_26910; acetyl-CoA acyltransferase: QU592_14010, QU592_21515, QU592_23440, QU592_23930, QU592_27170, QU592_27265.

Fatty acid biosynthesis, initiation (module M00082, complete in this genome):
1) Acetyl-CoA => Malonyl-CoA. ATP + Acetyl-CoA + HCO3- <=> ADP + Orthophosphate + Malonyl-CoA (R00742, EC 6.4.1.2). Catalysed by acetyl-CoA carboxylase biotin carboxyl carrier protein: QU592_09270; acetyl-CoA/propionyl-CoA/long-chain acyl-CoA carboxylase, biotin carboxylase, biotin carboxyl carrier protein: QU592_08845; acetyl-CoA/propionyl-CoA carboxylase carboxyl transferase subunit: QU592_19280.
2) Malonyl-CoA => Malonyl-[acyl-carrier protein]. Malonyl-CoA + Acyl-carrier protein <=> CoA + Malonyl-[acyl-carrier protein] (R01626, EC 2.3.1.39, 2.3.1.-). Catalysed by [acyl-carrier-protein] S-malonyltransferase: QU592_06320, QU592_19260; fatty acid synthase, bacteria type: QU592_21135.
3) From the substrate of step 1: Acetyl-CoA => Acetyl-[acyl-carrier protein]. Acetyl-CoA + Acyl-carrier protein <=> CoA + Acetyl-[acyl-carrier protein] (R01624, EC 2.3.1.-). Catalysed by fatty acid synthase, bacteria type: QU592_21135.
4) Acetyl-[acyl-carrier protein] + Malonyl-[acyl-carrier protein] => Acetoacetyl-[acp]. Reaction R04355 (QU592_21135), as in step 1 of module M00083.
* Alternative to steps 3-4: Acetyl-CoA + Malonyl-[acyl-carrier protein] => Acetoacetyl-[acp]. Acetyl-CoA + Malonyl-[acyl-carrier protein] <=> Acetoacetyl-[acp] + CoA + CO2 (R10707, EC 2.3.1.180). Catalysed by 3-oxoacyl-[acyl-carrier-protein] synthase III: QU592_06890, QU592_27060.

Further reactions:
* (6Z,9Z,12Z,15Z,18Z,21Z)-Tetracosahexaenoyl-CoA => (2E,6Z,9Z,12Z,15Z,18Z,21Z)-Tetracosaheptaenoyl-CoA. (6Z,9Z,12Z,15Z,18Z,21Z)-Tetracosahexaenoyl-CoA + Oxygen <=> (2E,6Z,9Z,12Z,15Z,18Z,21Z)-Tetracosaheptaenoyl-CoA + Hydrogen peroxide (R07934, EC 1.3.3.6). Catalysed by acyl-CoA oxidase: QU592_19790.
* (6Z,9Z,12Z,15Z,18Z)-Tetracosapentaenoyl-CoA => (2E,6Z,9Z,12Z,15Z,18Z)-Tetracosahexaenoyl-CoA. (6Z,9Z,12Z,15Z,18Z)-Tetracosapentaenoyl-CoA + Oxygen <=> (2E,6Z,9Z,12Z,15Z,18Z)-Tetracosahexaenoyl-CoA + Hydrogen peroxide (R07950, EC 1.3.3.6). Catalysed by acyl-CoA oxidase: QU592_19790.
* Hexadecanoic acid => Palmitoyl-CoA. ATP + Hexadecanoic acid + CoA <=> AMP + Palmitoyl-CoA + Diphosphate (R01280, EC 6.2.1.3). Catalysed by long-chain-fatty-acid---CoA ligase: QU592_11310, QU592_18690, QU592_19060.
* Hexadecanoyl-[acp] => 3-Oxostearoyl-[acp]. Hexadecanoyl-[acp] + Malonyl-[acyl-carrier protein] <=> 3-Oxostearoyl-[acp] + Acyl-carrier protein + CO2 (R07762, EC 2.3.1.-). Catalysed by fatty acid synthase, bacteria type: QU592_21135.
* 3-Oxostearoyl-[acp] => (3R)-3-Hydroxyoctadecanoyl-[acyl-carrier protein]. 3-Oxostearoyl-[acp] + NADPH + H+ <=> (3R)-3-Hydroxyoctadecanoyl-[acyl-carrier protein] + NADP+ (R07763, EC 1.1.1.100, 2.3.1.-). Catalysed by 3-oxoacyl-[acyl-carrier protein] reductase: fabG, QU592_01595, QU592_02480, QU592_07805, QU592_12995, QU592_13050, QU592_17335, QU592_19470, QU592_19480, QU592_21525, QU592_21595; fatty acid synthase, bacteria type: QU592_21135.
* (3R)-3-Hydroxyoctadecanoyl-[acyl-carrier protein] => (2E)-Octadecenoyl-[acp]. (3R)-3-Hydroxyoctadecanoyl-[acyl-carrier protein] <=> (2E)-Octadecenoyl-[acp] + H2O (R07764, EC 2.3.1.-). Catalysed by fatty acid synthase, bacteria type: QU592_21135.
* (2E)-Octadecenoyl-[acp] => Octadecanoyl-[acyl-carrier protein]. (2E)-Octadecenoyl-[acp] + NADH + H+ <=> Octadecanoyl-[acyl-carrier protein] + NAD+ (R07765, EC 2.3.1.-). Catalysed by fatty acid synthase, bacteria type: QU592_21135.
* Links Octadecanoyl-[acyl-carrier protein] and Oleoyl-[acyl-carrier protein]. Octadecanoyl-[acyl-carrier protein] + 2 Reduced ferredoxin + Oxygen + 2 H+ <=> Oleoyl-[acyl-carrier protein] + 2 Oxidized ferredoxin + 2 H2O (R03370, EC 1.14.19.2). Catalysed by acyl-[acyl-carrier protein] desaturase: QU592_26255, QU592_26640, QU592_29390; acyl-[acyl-carrier protein] desaturase: QU592_23725.
* Hexadecanoyl-[acp] => Palmitoyl-CoA. Hexadecanoyl-[acp] + CoA <=> Palmitoyl-CoA + Acyl-carrier protein (R10700, EC 2.3.1.-). Catalysed by fatty acid synthase, bacteria type: QU592_21135.
* Links Stearoyl-CoA and Oleoyl-CoA. Stearoyl-CoA + NADPH + H+ + Oxygen <=> Oleoyl-CoA + NADP+ + 2 H2O (R12048, EC 1.14.19.-). Catalysed by NADPH-dependent stearoyl-CoA 9-desaturase: QU592_01330, QU592_08605, QU592_09155, QU592_15800; stearoyl-CoA 9-desaturase NADPH oxidoreductase: QU592_08600, QU592_09150.

Modules complete in this genome:
* beta-Oxidation, acyl-CoA synthesis (M00086)
* Fatty acid biosynthesis, initiation (M00082)
* Fatty acid biosynthesis, elongation (M00083)
* beta-Oxidation (M00087)

Related pathways:
* Citrate cycle (TCA cycle)
